Thiamine metabolism in an organism or community that the file does not name
Subsystem of Tissue (WalhoutLab/eFPA), a genome-scale metabolic model of an organism or community that the file does not name. It holds 6 reactions and 3 genes.

1. DMN0018_I
   Thiamine diphosphate ->  (mitochondrion)
   Genes: NA

2. DMN0018_X
   Thiamine diphosphate ->  (mitochondrion)
   Genes: NA

3. RC00619_I, EC 2.7.6.2
   ATP + Thiamin -> H+ + AMP + Thiamine diphosphate  (cytosol)
   Genes: tpk-1_I

4. DMN0017_I
   Thiamine diphosphate ->  (cytosol)
   Genes: NA

5. RC00619_X, EC 2.7.6.2
   ATP + Thiamin -> H+ + Thiamine diphosphate + AMP  (cytosol)
   Genes: tpk-1_X

6. DMN0017_X
   Thiamine diphosphate ->  (cytosol)
   Genes: NA

Genes: NA, tpk-1_I, tpk-1_X